AGORA2 Streptococcus mutans ST6: Nucleotide interconversion
Organism: Streptococcus mutans ST6
55 reactions and 44 genes.

- AMP + ATP <=> 2 ADP in the cytosol. Adenylate Kinase (EC 2.7.4.3), encoded by 857117.3.775_17.peg.
- AMP + dTTP <=> ADP + dTDP in the cytosol. adenylate kinase (dTTP), encoded by 857117.3.775_17.peg.
- AMP + GTP <=> ADP + GDP in the cytosol. Adentylate Kinase (GTP) (EC 2.7.4.10, 2.7.4.4), encoded by 857117.3.775_17.peg.
- ATP => 3,5-cyclic AMP(1-) + Diphosphate in the cytosol. Adenylate Cyclase (EC 4.6.1.1), encoded by (I6L88_RS04170 or SMU85_RS02030) or (SMU85_RS02030 or I6L88_RS04170).
- ADPribose + Water => AMP + 2 proton + alpha-D-Ribose 5-phosphate in the cytosol. ADPribose Diphosphatase (EC 3.6.1.13), encoded by SMU85_RS00860 or SMU85_RS05440 or I6L88_RS01585.
- L-aspartate + GTP + IMP => N6-(1,2-Dicarboxyethyl)-AMP + GDP + 2 proton + hydrogenphosphate in the cytosol. Adenylosuccinate Synthase (EC 6.3.4.4), encoded by 857117.3.831.peg.
- Water + adenosine 3,5-bismonophosphate(4-) => AMP + hydrogenphosphate in the cytosol. 3, 5-Bisphosphate Nucleotidase (EC 3.1.3.7, 3.1.3.97), no gene assigned.
- ATP + Ammonium + UTP => ADP + CTP + 2 proton + hydrogenphosphate in the cytosol. CTP Synthase (NH3) (EC 6.3.4.2), encoded by SMU85_RS06610 or (SMU85_RS09265 or WP_002264885.1).
- AMP + CTP <=> ADP + CDP in the cytosol. adenylate kinase (CTP), encoded by 857117.3.775_17.peg.
- ATP + CMP <=> ADP + CDP in the cytosol. Cytidylate Kinase (CMP) (EC 2.7.4.14, 2.7.4.25), encoded by WP_032537581.1 or SMU85_RS01730.
- CDP + Reduced thioredoxin => dCDP + Water + Oxidized thioredoxin in the cytosol. Ribonucleoside-Diphosphate Reductase (CDP) (EC 1.17.4.1), encoded by SMU85_RS07640 and SMU85_RS07655 and SMU85_RS03270.
- AMP + dCTP <=> ADP + dCDP in the cytosol. adenylate kinase (dCTP), encoded by 857117.3.775_17.peg.
- ATP + dCMP <=> ADP + dCDP in the cytosol. Cytidylate Kinase (dCMP) (EC 2.7.4.13, 2.7.4.14, 2.7.4.25), encoded by SMU85_RS01730 or WP_032537581.1.
- CTP + Reduced thioredoxin => dCTP + Water + Oxidized thioredoxin in the cytosol. ribonucleoside-triphosphate reductase (CTP) (EC 1.17.4.2), encoded by SMU85_RS05870.
- ATP + Cytidine => ADP + CMP + proton in the cytosol. ATPcytidine 5-Phosphotransferase (EC 2.7.1.213, 2.7.1.48), encoded by SMU85_RS07765 or WP_002262709.1.
- Cytidine + GTP => CMP + GDP + proton in the cytosol. cytidine kinase (GTP) (EC 2.7.1.213, 2.7.1.48), encoded by SMU85_RS07765 or WP_002262709.1.
- Cytidine + ITP(3-) => CMP + proton + IDP(3-) in the cytosol. ITPcytidine 5-phosphotransferase (EC 2.7.4.14), encoded by SMU85_RS01730 or WP_032537581.1.
- Cytidine + UTP => CMP + proton + UDP in the cytosol. UTPcytidine 5-phosphotransferase (EC 2.7.1.48), encoded by SMU85_RS07765 or WP_002262709.1.
- ATP + dGMP <=> ADP + dGDP in the cytosol. Deoxyguanylate Kinase (dGMP:ATP) (EC 2.7.4.12, 2.7.4.13, 2.7.4.8), encoded by (SMU85_RS08810 or gmk) or (SMU85_RS08810 or gmk).
- AMP + dGTP <=> ADP + dGDP in the cytosol. adenylate kinase (dGTP), encoded by 857117.3.775_17.peg.
- ATP + Deoxyuridine => ADP + dUMP + proton in the cytosol. Deoxyuridine Kinase (ATP:Deoxyuridine) (EC 2.7.1.145, 2.7.1.21), encoded by I6L88_RS03990 or SMU85_RS02110.
- dUMP + 5,10-Methylenetetrahydrofolate => 7,8-Dihydrofolate + dTMP in the cytosol. Thymidylate Synthase (EC 2.1.1.45), encoded by 857117.3.1044_20.peg.
- ATP + dTMP => ADP + dTDP in the cytosol. DTMP Kinase (EC 2.7.4.12, 2.7.4.13, 2.7.4.9), encoded by SMU85_RS04870 or tmk.
- ATP + dUMP <=> ADP + dUDP in the cytosol. ATP:dUMP Phosphotransferase (EC 3.2.1.18), encoded by (SMU85_RS08810 or gmk) or tmk.
- AMP + dUTP <=> ADP + dUDP in the cytosol. adenylate kinase (dUTP), encoded by 857117.3.775_17.peg.
- Deoxyuridine + hydrogenphosphate <=> 2-Deoxy-D-ribose 1-phosphate + uracil in the cytosol. Deoxyuridine Phosphorylase (EC 2.4.2.1, 2.4.2.2, 2.4.2.3, 2.4.2.4), encoded by (SMU85_RS01180 or SMU85_RS01190) or (WP_002297691.1 or SMU85_RS07330) or (WP_002298596.1 or WP_002264102.1).
- Water + IMP + Nicotinamide adenine dinucleotide => proton + Nicotinamide adenine dinucleotide - reduced + Xanthosine 5-phosphate in the cytosol. IMP Dehydrogenase (EC 1.1.1.205), encoded by 857117.3.1459_19.peg.
- ATP + L-glutamine + Water + Xanthosine 5-phosphate => AMP + L-glutamate + GMP + 2 proton + Diphosphate in the cytosol. GMP Synthase (EC 6.3.5.2), encoded by 857117.3.1415_17.peg.
- ATP + GMP <=> ADP + GDP in the cytosol. Guanylate Kinase (GMP:ATP) (EC 2.7.4.8), encoded by (SMU85_RS08810 or gmk) or (SMU85_RS08810 or gmk).
- dATP + GMP <=> dADP + GDP in the cytosol. guanylate kinase (GMPdATP) (EC 2.7.4.8), encoded by SMU85_RS08810 or gmk.
- AMP + dATP <=> ADP + dADP in the cytosol. adenylate kinase (dATP), encoded by 857117.3.775_17.peg.
- ATP + dAMP(2-) <=> ADP + dADP in the cytosol. ATP:AMP Phosphotransferase Ec:2.7.4.11, encoded by I6L88_RS07980 or SMU85_RS05520.
- GMP + Water => Guanosine + hydrogenphosphate in the cytosol. 5-Nucleotidase (GMP) (EC 3.1.3.5), encoded by SMU85_RS03790.
- Guanosine + Water + proton <=> Ammonium + xanthosine in the cytosol. Guanosine Aminohydrolase (EC 3.5.4.15), encoded by SMU85_RS01325 or WP_002298584.1.
- hydrogenphosphate + xanthosine <=> alpha-D-Ribose 1-phosphate + Xanthine in the cytosol. Purine-Nucleoside Phosphorylase (Xanthosine) (EC 2.4.2.-, 2.4.2.1), encoded by (SMU85_RS01180 or SMU85_RS01190) or (WP_002298596.1 or WP_002264102.1).
- Adenosine + hydrogenphosphate <=> Adenine + alpha-D-Ribose 1-phosphate in the cytosol. Purine-Nucleoside Phosphorylase (Adenosine) (EC 2.4.2.1), encoded by (SMU85_RS01190 or SMU85_RS01180) or (WP_002264102.1 or WP_002298596.1).
- Water + Xanthosine 5-phosphate => hydrogenphosphate + xanthosine in the cytosol. 5-Nucleotidase (XMP) (EC 3.1.3.5), encoded by SMU85_RS03790.
- Water + Inosine => Hypoxanthine + D-ribose in the cytosol. Inosine hydrolase (EC 3.2.2.8), encoded by WP_002271295.1.
- ATP + Nucleoside phosphate <=> ADP + Nucleoside diphosphate in the cytosol. ATP:nucleoside-phosphate phosphotransferase, encoded by gmk or SMU85_RS08810.
- dAMP(2-) + Water => 2-deoxyadenosine + hydrogenphosphate in the cytosol. 5-Nucleotidase (dAMP) (EC 3.1.3.5, 3.1.3.89), encoded by SMU85_RS03790.
- 2-deoxyadenosine + Water + proton => Deoxyinosine + Ammonium in the cytosol. Deoxyadenosine Deaminase (EC 3.5.4.4), encoded by SMU85_RS00985 or WP_002298607.1.
- AMP + Water => Adenosine + hydrogenphosphate in the cytosol. 5-Nucleotidase (AMP) (EC 3.1.3.5), encoded by SMU85_RS03790.
- Adenosine + ATP => ADP + AMP + proton in the cytosol. Adenosine Kinase (EC 2.7.1.20, 2.7.1.74), encoded by SMU85_RS08930 or WP_019321770.1.
- dGMP + Water => Deoxyguanosine + hydrogenphosphate in the cytosol. 5-Nucleotidase (dGMP) (EC 3.1.3.5, 3.1.3.89), encoded by SMU85_RS03790.
- ADP + Reduced thioredoxin => dADP + Water + Oxidized thioredoxin in the cytosol. Ribonucleoside-Diphosphate Reductase (ADP) (EC 1.17.4.1), encoded by SMU85_RS07640 and SMU85_RS03270 and SMU85_RS07655.
- GDP + Reduced thioredoxin => dGDP + Water + Oxidized thioredoxin in the cytosol. Ribonucleoside-Diphosphate Reductase (GDP) (EC 1.17.4.1), encoded by SMU85_RS07655 and SMU85_RS03270 and SMU85_RS07640.
- Reduced thioredoxin + UDP => dUDP + Water + Oxidized thioredoxin in the cytosol. Ribonucleoside-Diphosphate Reductase (UDP) (EC 1.17.4.1), encoded by SMU85_RS07640 and SMU85_RS07655 and SMU85_RS03270.
- ATP + Reduced thioredoxin => dATP + Water + Oxidized thioredoxin in the cytosol. ribonucleoside-triphosphate reductase (ATP) (EC 1.17.4.2), encoded by SMU85_RS05870.
- GTP + Reduced thioredoxin => dGTP + Water + Oxidized thioredoxin in the cytosol. ribonucleoside-triphosphate reductase (GTP) (EC 1.17.4.2), encoded by SMU85_RS05870.
- dGTP + Water => Deoxyguanosine + triphosphate(5-) in the cytosol. Nucleoside triphosphate tripolyhydrolase (EC 3.1.5.1), encoded by SMU85_RS01825.
- AMP + triphosphate(5-) <=> ADP + Diphosphate in the cytosol. adenylate kinase (Inorganic triphosphate) (EC 2.7.4.3), encoded by I6L88_RS07980 or SMU85_RS05520.
- Reduced thioredoxin + UTP => dUTP + Water + Oxidized thioredoxin in the cytosol. ribonucleoside-triphosphate reductase (UTP) (EC 1.17.4.2), encoded by SMU85_RS05870.
- ATP + Thymidine => ADP + dTMP + proton in the cytosol. Thymidine Kinase (ATP:Thymidine) (EC 2.7.1.145, 2.7.1.21), encoded by SMU85_RS02110 or I6L88_RS03990.
- ATP + UMP <=> ADP + UDP in the cytosol. UMP Kinase (EC 2.7.4.14, 2.7.4.22, 2.7.4.4), encoded by (SMU85_RS05520 or I6L88_RS07980) or (gmk or SMU85_RS08810).
- AMP + UTP <=> ADP + UDP in the cytosol. Uridine triphosphate:AMP phosphotransferase (EC 2.7.4.10), encoded by 857117.3.775_17.peg.